ecModel_batch (SysBioChalmers/EnzymeConstrained_humanModels): Ether lipid metabolism
Organism: Homo sapiens
42 reactions and 22 genes.

- 2-acyl-1-alkyl-sn-glycero-3-phosphate + H2O => pmet_HMR_7598 in the cytosol. (arm), encoded by PLPP1 or LPIN2 or PLPPR2 or LPIN3 or LPIN1 or PLPP2 or PLPP5 or PLPP3 or PLPP4.
- 7.8468e-07 prot_O14494 [extracellular] + pmet_HMR_7598 [cytosol] => 1-alkyl-2-acylglycerol [cytosol] + Pi [cytosol]. (No1), encoded by PLPP1.
- 1-alkyl-2-acylglycerol + CDP-choline => pmet_HMR_7600 in the cytosol. (arm), encoded by CHPT1 or CEPT1.
- 0.99562 prot_Q8WUD6 [extracellular] + pmet_HMR_7600 [cytosol] => 1-radyl-2-acyl-sn-glycero-3-phosphocholine [cytosol] + CMP [cytosol] + H+ [cytosol]. (No1), encoded by CHPT1.
- 1-radyl-2-acyl-sn-glycero-3-phosphocholine + H2O => pmet_HMR_7615 in the cytosol. (arm), encoded by PLA2G12A or PLB1 or JMJD7-PLA2G4B or PLAAT3 or PLA2G6 or PLA2G4B.
- 1.3275e-08 prot_Q9BZM1 [extracellular] + pmet_HMR_7615 [cytosol] => 1-organyl-2-lyso-sn-glycero-3-phosphocholine [cytosol] + H+ [cytosol] + fatty acid pool [cytosol]. (No1), encoded by PLA2G12A.
- 1-organyl-2-lyso-sn-glycero-3-phosphocholine + acyl-CoA pool => pmet_HMR_7614 in the cytosol. (arm), encoded by LPCAT2 or LPCAT3 or LPCAT1 or LPCAT4.
- 0.00038389 prot_Q7L5N7 [extracellular] + pmet_HMR_7614 [cytosol] => 1-radyl-2-acyl-sn-glycero-3-phosphocholine [cytosol] + CoA [cytosol]. (No1), encoded by LPCAT2.
- 0.00038389 prot_Q6P1A2 [extracellular] + pmet_HMR_7614 [cytosol] => 1-radyl-2-acyl-sn-glycero-3-phosphocholine [cytosol] + CoA [cytosol]. (No2), encoded by LPCAT3.
- 0.00038389 prot_Q8NF37 [extracellular] + pmet_HMR_7614 [cytosol] => 1-radyl-2-acyl-sn-glycero-3-phosphocholine [cytosol] + CoA [cytosol]. (No3), encoded by LPCAT1.
- 0.00038389 prot_Q643R3 [extracellular] + pmet_HMR_7614 [cytosol] => 1-radyl-2-acyl-sn-glycero-3-phosphocholine [cytosol] + CoA [cytosol]. (No4), encoded by LPCAT4.
- 1.3275e-08 prot_Q6P1J6 [extracellular] + pmet_HMR_7615 [cytosol] => 1-organyl-2-lyso-sn-glycero-3-phosphocholine [cytosol] + H+ [cytosol] + fatty acid pool [cytosol]. (No2), encoded by PLB1.
- 0.00025253 prot_P53816 [extracellular] + pmet_HMR_7615 [cytosol] => 1-organyl-2-lyso-sn-glycero-3-phosphocholine [cytosol] + H+ [cytosol] + fatty acid pool [cytosol]. (No3), encoded by PLAAT3.
- 1.3275e-08 prot_O60733 [extracellular] + pmet_HMR_7615 [cytosol] => 1-organyl-2-lyso-sn-glycero-3-phosphocholine [cytosol] + H+ [cytosol] + fatty acid pool [cytosol]. (No4), encoded by PLA2G6.
- 1.3275e-08 prot_P0C869 [extracellular] + pmet_HMR_7615 [cytosol] => 1-organyl-2-lyso-sn-glycero-3-phosphocholine [cytosol] + H+ [cytosol] + fatty acid pool [cytosol]. (No5), encoded by PLA2G4B.
- 0.0046975 prot_Q9Y6K0 [extracellular] + pmet_HMR_7600 [cytosol] => 1-radyl-2-acyl-sn-glycero-3-phosphocholine [cytosol] + CMP [cytosol] + H+ [cytosol]. (No2), encoded by CEPT1.
- 7.8468e-07 prot_Q92539 [extracellular] + pmet_HMR_7598 [cytosol] => 1-alkyl-2-acylglycerol [cytosol] + Pi [cytosol]. (No2), encoded by LPIN2.
- 7.8468e-07 prot_Q96GM1 [extracellular] + pmet_HMR_7598 [cytosol] => 1-alkyl-2-acylglycerol [cytosol] + Pi [cytosol]. (No3), encoded by PLPPR2.
- 7.8468e-07 prot_Q9BQK8 [extracellular] + pmet_HMR_7598 [cytosol] => 1-alkyl-2-acylglycerol [cytosol] + Pi [cytosol]. (No4), encoded by LPIN3.
- 7.8468e-07 prot_Q14693 [extracellular] + pmet_HMR_7598 [cytosol] => 1-alkyl-2-acylglycerol [cytosol] + Pi [cytosol]. (No5), encoded by LPIN1.
- 7.8468e-07 prot_O43688 [extracellular] + pmet_HMR_7598 [cytosol] => 1-alkyl-2-acylglycerol [cytosol] + Pi [cytosol]. (No6), encoded by PLPP2.
- 7.8468e-07 prot_Q8NEB5 [extracellular] + pmet_HMR_7598 [cytosol] => 1-alkyl-2-acylglycerol [cytosol] + Pi [cytosol]. (No7), encoded by PLPP5.
- 7.8468e-07 prot_O14495 [extracellular] + pmet_HMR_7598 [cytosol] => 1-alkyl-2-acylglycerol [cytosol] + Pi [cytosol]. (No8), encoded by PLPP3.
- 7.8468e-07 prot_Q5VZY2 [extracellular] + pmet_HMR_7598 [cytosol] => 1-alkyl-2-acylglycerol [cytosol] + Pi [cytosol]. (No9), encoded by PLPP4.
- 2 H+ [peroxisome] + 2 NADPH [peroxisome] + acyl-CoA pool [peroxisome] + 1.292e-06 prot_Q8WVX9 [extracellular] => CoA [peroxisome] + 2 NADP+ [peroxisome] + Hydroxy Alkyl Chain [peroxisome]. fatty acyl-CoA reduction (No1), encoded by FAR1.
- 1-(1-alkenyl)-sn-glycero-3-phosphoethanolamine + acyl-CoA pool => pmet_HMR_7602 in the cytosol. (arm), encoded by LPCAT2 or LPCAT3 or LPCAT1 or LPCAT4.
- 0.00038389 prot_Q7L5N7 [extracellular] + pmet_HMR_7602 [cytosol] => CoA [cytosol] + O-1-alk-1-enyl-2-acyl-sn-glycero-3-phosphoethanolamine [cytosol]. (No1), encoded by LPCAT2.
- H2O + O-1-alk-1-enyl-2-acyl-sn-glycero-3-phosphoethanolamine => pmet_HMR_7603 in the cytosol. (arm), encoded by PLA2G12A or PLB1 or JMJD7-PLA2G4B or PLAAT3 or PLA2G6 or PLA2G4B.
- 1.3275e-08 prot_Q9BZM1 [extracellular] + pmet_HMR_7603 [cytosol] => 1-(1-alkenyl)-sn-glycero-3-phosphoethanolamine [cytosol] + H+ [cytosol] + fatty acid pool [cytosol]. (No1), encoded by PLA2G12A.
- 1.3275e-08 prot_Q6P1J6 [extracellular] + pmet_HMR_7603 [cytosol] => 1-(1-alkenyl)-sn-glycero-3-phosphoethanolamine [cytosol] + H+ [cytosol] + fatty acid pool [cytosol]. (No2), encoded by PLB1.
- 0.00025253 prot_P53816 [extracellular] + pmet_HMR_7603 [cytosol] => 1-(1-alkenyl)-sn-glycero-3-phosphoethanolamine [cytosol] + H+ [cytosol] + fatty acid pool [cytosol]. (No3), encoded by PLAAT3.
- 1.3275e-08 prot_O60733 [extracellular] + pmet_HMR_7603 [cytosol] => 1-(1-alkenyl)-sn-glycero-3-phosphoethanolamine [cytosol] + H+ [cytosol] + fatty acid pool [cytosol]. (No4), encoded by PLA2G6.
- 1.3275e-08 prot_P0C869 [extracellular] + pmet_HMR_7603 [cytosol] => 1-(1-alkenyl)-sn-glycero-3-phosphoethanolamine [cytosol] + H+ [cytosol] + fatty acid pool [cytosol]. (No5), encoded by PLA2G4B.
- 0.00038389 prot_Q6P1A2 [extracellular] + pmet_HMR_7602 [cytosol] => CoA [cytosol] + O-1-alk-1-enyl-2-acyl-sn-glycero-3-phosphoethanolamine [cytosol]. (No2), encoded by LPCAT3.
- 0.00038389 prot_Q8NF37 [extracellular] + pmet_HMR_7602 [cytosol] => CoA [cytosol] + O-1-alk-1-enyl-2-acyl-sn-glycero-3-phosphoethanolamine [cytosol]. (No3), encoded by LPCAT1.
- 0.00038389 prot_Q643R3 [extracellular] + pmet_HMR_7602 [cytosol] => CoA [cytosol] + O-1-alk-1-enyl-2-acyl-sn-glycero-3-phosphoethanolamine [cytosol]. (No4), encoded by LPCAT4.
- 1-alkyl-2-acetyl-sn-glycerol + CDP-choline => pmet_HMR_7610 in the cytosol. (arm), encoded by CHPT1 or CEPT1.
- 0.99562 prot_Q8WUD6 [extracellular] + pmet_HMR_7610 [cytosol] => 2-acetyl-1-alkyl-sn-glycero-3-phosphocholine [cytosol] + CMP [cytosol] + H+ [cytosol]. (No1), encoded by CHPT1.
- 2-acetyl-1-alkyl-sn-glycero-3-phosphocholine + CMP + H+ => pmet_HMR_7610_REV in the cytosol. (reversible) (arm), encoded by CHPT1 or CEPT1.
- 0.99562 prot_Q8WUD6 [extracellular] + pmet_HMR_7610_REV [cytosol] => 1-alkyl-2-acetyl-sn-glycerol [cytosol] + CDP-choline [cytosol]. (reversible) (No1), encoded by CHPT1.
- 0.0046975 prot_Q9Y6K0 [extracellular] + pmet_HMR_7610_REV [cytosol] => 1-alkyl-2-acetyl-sn-glycerol [cytosol] + CDP-choline [cytosol]. (reversible) (No2), encoded by CEPT1.
- 0.0046975 prot_Q9Y6K0 [extracellular] + pmet_HMR_7610 [cytosol] => 2-acetyl-1-alkyl-sn-glycero-3-phosphocholine [cytosol] + CMP [cytosol] + H+ [cytosol]. (No2), encoded by CEPT1.